Vitamin B6 metabolism in Helicobacter pylori Hp H 24
Subsystem of AGORA2 Helicobacter pylori Hp H 24, a genome-scale metabolic model of Helicobacter pylori Hp H 24, version 2.01. It holds 12 reactions and 13 genes.
Reactions are grouped by the subsystem they have in other AGORA2 strains.

1. Erythrose 4-phosphate dehydrogenase (E4PD), EC 1.2.1.72
   D-Erythrose 4-phosphate + Water + Nicotinamide adenine dinucleotide ⇌ 4-Phospho-D-erythronate + 2 proton + Nicotinamide adenine dinucleotide - reduced  (cytoplasm)
   Genes: 992039.3.1200.peg or 992039.3.1608.peg

2. Erythronate 4-phosphate (4per) dehydrogenase (PERD), EC 1.1.1.290
   4-Phospho-D-erythronate + Nicotinamide adenine dinucleotide ⇌ proton + Nicotinamide adenine dinucleotide - reduced + 2-Oxo-3-hydroxy-4-phosphobutanoate  (cytoplasm)
   Genes: 992039.3.294_4.peg or 992039.3.750_4.peg

3. O-Phospho-4-hydroxy-L-threonine:2-oxoglutarate aminotransferase (OHPBAT), EC 2.6.1.52
   L-glutamate + 2-Oxo-3-hydroxy-4-phosphobutanoate ⇌ 2-Oxoglutarate + O-Phospho-4-hydroxy-L-threonine  (cytoplasm)
   Genes: 992039.3.1012.peg

4. 4-Hydroxy-L-threonine synthase (4HTHRS), EC 4.2.3.1
   Water + O-Phospho-4-hydroxy-L-threonine → 4-Hydroxy-L-threonine + hydrogenphosphate  (cytoplasm)
   Genes: DV44_RS03825 or WP_001117362.1

5. NAD-dependent threonine 4-phosphate dehydrogenase (PHTHRDH), EC 1.1.1.262
   Nicotinamide adenine dinucleotide + O-Phospho-4-hydroxy-L-threonine ⇌ 2-Amino-3-oxo-4-phosphonooxybutyrate + proton + Nicotinamide adenine dinucleotide - reduced  (cytoplasm)
   Genes: 992039.3.181_6.peg

6. 4-hydroxythreonine-4-phosphate dehydrogenase (AMOPBHL), EC 1.1.1.262
   2-Amino-3-oxo-4-phosphonooxybutyrate + proton → 3-Amino-2-oxopropyl phosphate + Carbon dioxide  (cytoplasm)
   Genes: DV44_RS03280 or WP_001074969.1

7. pyridoxine 5-phosphate synthase (PDX5PSYN), EC 2.6.99.2
   3-Amino-2-oxopropyl phosphate + 1-deoxy-D-xylulose 5-phosphate → 2 Water + proton + Pyridoxine 5-phosphate + hydrogenphosphate  (cytoplasm)
   Genes: 992039.3.180.peg

8. 4-(phosphonooxy)threonine:NAD oxidoreductase (POTOR)
   Nicotinamide adenine dinucleotide + O-Phospho-4-hydroxy-L-threonine ⇌ 3-Amino-2-oxopropyl phosphate + Carbon dioxide + Nicotinamide adenine dinucleotide - reduced  (cytoplasm)
   Genes: DV44_RS03280 or WP_001074969.1

9. Pyridoxine biosynthesis glutamine amidotransferase (PLPS), EC 2.4.2.-
   Glyceraldehyde 3-phosphate + L-glutamine + D-ribulose 5-phosphate(2-) → L-glutamate + 3 Water + proton + hydrogenphosphate + Pyridoxal 5-phosphate  (cytoplasm)

10. Pyridoxamine Kinase (PYDAMK), EC 2.7.1.35
   ATP + Pyridoxamine → ADP + proton + Pyridoxamine 5-phosphate  (cytoplasm)
   Genes: DV44_RS05265 or WP_000261673.1

11. Pyridoxal Kinase (PYDXK), EC 2.7.1.35
   ATP + Pyridoxal → ADP + proton + Pyridoxal 5-phosphate  (cytoplasm)
   Genes: DV44_RS05265 or WP_000261673.1

12. Pyridoxine Kinase (PYDXNK), EC 2.7.1.35
   ATP + Pyridoxine → ADP + proton + Pyridoxine 5-phosphate  (cytoplasm)
   Genes: DV44_RS05265 or WP_000261673.1

Genes: DV44_RS03825, WP_001117362.1, DV44_RS03280, WP_001074969.1, 992039.3.1200.peg, 992039.3.1608.peg, 992039.3.1012.peg, 992039.3.180.peg, 992039.3.294_4.peg, 992039.3.750_4.peg, 992039.3.181_6.peg, DV44_RS05265, WP_000261673.1